One subsystem of bg11-EX_photon_e:95.61-control_28Context_Model (extrevaro/e-merlin), a genome-scale metabolic model of an organism or community that the file does not name: 19 reactions and 21 genes.
The model file names no subsystems; reactions are grouped by the subsystem or pathway that their identifiers have in BiGG, VMH, KEGG or MetaCyc, so a group may be only a fragment of its pathway.

1. Amidase, EC 3.5.1.4
   H2O + Indole 3 acetamide C10H10N2O -> Ammonium + Indole 3 acetate C10H8NO2  (cytosol)
   Genes: SGL_RS15160

2. Amidase, EC 3.5.1.11, 3.5.1.4
   H2O + 2 Phenylacetamide C8H9NO -> Ammonium + Phenylacetic acid  (cytosol)
   Genes: SGL_RS15160

3. 3-deoxy-D-arabino-heptulosonate 7-phosphate synthetase, EC 2.5.1.54
   H2O + D-Erythrose 4-phosphate + Phosphoenolpyruvate -> Phosphate + 2-Dehydro-3-deoxy-D-arabino-heptonate 7-phosphate  (cytosol)
   Genes: SGL_RS03435

4. 3-dehydroquinate synthase, EC 4.2.3.4
   2-Dehydro-3-deoxy-D-arabino-heptonate 7-phosphate -> Phosphate + 3-Dehydroquinate  (cytosol)
   Genes: SGL_RS09600

5. 3-dehydroquinate dehydratase, irreversible, EC 4.2.1.10
   3-Dehydroquinate -> H2O + 3-Dehydroshikimate  (cytosol)
   Genes: SGL_RS06095

6. Shikimate dehydrogenase, EC 1.1.1.25, 1.1.1.282
   H+ + NADPH + 3-Dehydroshikimate -> NADP+ + Shikimate  (cytosol)
   Genes: SGL_RS17415

7. Shikimate kinase, EC 2.7.1.71
   ATP C10H12N5O13P3 + Shikimate -> ADP C10H12N5O10P2 + H+ + Shikimate 5-phosphate  (cytosol)
   Genes: SGL_RS03075

8. 3-phosphoshikimate 1-carboxyvinyltransferase, EC 2.5.1.19
   Phosphoenolpyruvate + Shikimate 5-phosphate -> Phosphate + 5-O-(1-Carboxyvinyl)-3-phosphoshikimate  (cytosol)
   Genes: SGL_RS11755

9. Chorismate synthase, EC 4.2.3.5
   5-O-(1-Carboxyvinyl)-3-phosphoshikimate -> Phosphate + Chorismate  (cytosol)
   Genes: SGL_RS06190

10. Chorismate mutase, EC 5.4.99.5
   Chorismate -> Prephenate  (cytosol)
   Genes: SGL_RS15675

11. Prephenate dehydrogenase, EC 1.3.1.12
   NAD+ + Prephenate -> NADH + 3-(4-Hydroxyphenyl)pyruvate + CO2  (cytosol)
   Genes: SGL_RS09070

12. Tyrosine transaminase, EC 2.6.1.1, 2.6.1.5, 2.6.1.57
   2-Oxoglutarate + L-Tyrosine <-> 3-(4-Hydroxyphenyl)pyruvate + L-Glutamate  (cytosol)
   Genes: SGL_RS08515 or SGL_RS13785 or SGL_RS16530

13. Phenylalanine transaminase, EC 2.6.1.1, 2.6.1.5, 2.6.1.57
   2-Oxoglutarate + L-Phenylalanine <-> L-Glutamate + Phenylpyruvate  (cytosol)
   Genes: SGL_RS08515 or SGL_RS13785 or SGL_RS16530

14. Prephenate dehydratase, EC 4.2.1.51, 4.2.1.91
   H+ + Prephenate -> H2O + CO2 + Phenylpyruvate  (cytosol)
   Genes: SGL_RS03135

15. Anthranilate synthase, EC 4.1.3.27
   L-Glutamine + Chorismate -> H+ + L-Glutamate + Pyruvate + Anthranilate  (cytosol)
   Genes: SGL_RS02440 and SGL_RS13880

16. Anthranilate phosphoribosyltransferase, EC 2.4.2.18
   5-Phospho-alpha-D-ribose 1-diphosphate + Anthranilate -> Diphosphate + N-(5-Phospho-D-ribosyl)anthranilate  (cytosol)
   Genes: SGL_RS07485

17. Phosphoribosylanthranilate isomerase (irreversible), EC 5.3.1.24
   N-(5-Phospho-D-ribosyl)anthranilate -> 1-(2-Carboxyphenylamino)-1-deoxy-D-ribulose 5-phosphate  (cytosol)
   Genes: SGL_RS12060

18. Indole-3-glycerol-phosphate synthase, EC 4.1.1.48
   H+ + 1-(2-Carboxyphenylamino)-1-deoxy-D-ribulose 5-phosphate -> H2O + CO2 + C'-(3-Indolyl)-glycerol 3-phosphate  (cytosol)
   Genes: SGL_RS16890

19. Tryptophan synthase (indoleglycerol phosphate), EC 4.2.1.20
   C'-(3-Indolyl)-glycerol 3-phosphate + L-Serine -> H2O + Glyceraldehyde 3-phosphate + L-Tryptophan  (cytosol)
   Genes: SGL_RS03395 and SGL_RS16740

Subsystem: Tyrosine, Tryptophan, and Phenylalanine Metabolism